# Ribosome biogenesis in eukaryotes - Methanococcus maripaludis KA1
KEGG pathway mmak03008
Organism: Methanococcus maripaludis KA1 (Prokaryotes > Archaea > Methanobacteriota > Methanococcus)
The steps and any description are KEGG's general ones. This genome's genes are matched to them by orthology.
Class: Genetic Information Processing > Translation

Ribosomes are the cellular factories responsible for making proteins. In eukaryotes, ribosome biogenesis involves the production and correct assembly of four rRNAs and about 80 ribosomal proteins. It requires hundreds of factors not present in the mature particle. In the absence of these proteins, ribosome biogenesis is stalled and cell growth is terminated even under optimal growth conditions. The primary pre-rRNA transcript is assembled into the 90S pre-ribosome, which contains both 40S and 60S assembly factors. Within this complex, the pre-rRNA is cleaved. pre-60S ribosomes are subjected to several sequential processing steps in the nucleoplasm involving numerous assembly intermediates before it is exported to the cytoplasm and matured into the 60S ribosomal subunit. The pre-40S ribosome is matured to the small ribosomal subunit in the cytoplasm by cleavage.

Genes:
- MMKA1_02530: hypothetical protein [K14561]
- MMKA1_06450: putative NOP5/NOP58 [K14564]
- MMKA1_19400: putative nucleolar RNA-binding protein Nop10p [K11130]
- rncS (MMKA1_17540): ribonuclease III [K03685; EC 3.1.26.3]
- rnp1 (MMKA1_16310): ribonuclease P protein component 1 [K03538; EC 3.1.26.5]
- rnp2 (MMKA1_09730): ribonuclease P protein component 2 [K03537; EC 3.1.26.5]
- rnp3 (MMKA1_04500): ribonuclease P protein component 3 [K03539; EC 3.1.26.5]
- MMKA1_09980: small GTP-binding protein [K06943]
- MMKA1_03030: hypothetical protein [K07562]
- eif6 (MMKA1_00630): translation initiation factor 6 [K03264]
- MMKA1_02560: hypothetical protein [K14574]
- MMKA1_17630: hypothetical protein [K18532; EC 2.7.4.3]
- MMKA1_06530: hypothetical protein [K07178; EC 2.7.11.1]
- MMKA1_00040: putative protein kinase [K07179; EC 2.7.11.1]
